Cardiolipin Biosynthesis CL(i-12:0/i-13:0/19:0/a-25:0) (SMP0495648)

Organism: Mus musculus
Category: Metabolite Pathway / Metabolic

Description:
Cardiolipin (CL) is an important component of the inner mitochondrial membrane where it constitutes about 20% of the total lipid composition. It is essential for the optimal function of numerous enzymes that are involved in mitochondrial energy metabolism (Wikipedia). Cardiolipin biosynthesis occurs mainly in the mitochondria, but there also exists an alternative synthesis route for CDP-diacylglycerol that takes place in the endoplasmic reticulum. This second route may supplement this pathway. All membrane-localized enzymes are coloured dark green in the image. First, dihydroxyacetone phosphate (or glycerone phosphate) from glycolysis is used by the cytosolic enzyme glycerol-3-phosphate dehydrogenase [NAD(+)] to synthesize sn-glycerol 3-phosphate. Second, the mitochondrial outer membrane enzyme glycerol-3-phosphate acyltransferase esterifies an acyl-group to the sn-1 position of sn-glycerol 3-phosphate to form 1-acyl-sn-glycerol 3-phosphate (lysophosphatidic acid or LPA). Third, the enzyme 1-acyl-sn-glycerol-3-phosphate acyltransferase converts LPA into phosphatidic acid (PA or 1,2-diacyl-sn-glycerol 3-phosphate) by esterifying an acyl-group to the sn-2 position of the glycerol backbone. PA is then transferred to the inner mitochondrial membrane to continue cardiolipin synthesis. Fourth, magnesium-dependent phosphatidate cytidylyltransferase catalyzes the conversion of PA into CDP-diacylglycerol. Fifth, CDP-diacylglycerol--glycerol-3-phosphate 3-phosphatidyltransferase synthesizes phosphatidylglycerophosphate (PGP). Sixth, phosphatidylglycerophosphatase and protein-tyrosine phosphatase dephosphorylates PGP to form phosphatidylglycerol (PG). Last, cardiolipin synthase catalyzes the synthesis of cardiolipin by transferring a phosphatidyl group from a second CDP-diacylglycerol to PG. It requires a divalent metal cation cofactor.

Reactions among these elements:
1. Dihydroxyacetone phosphate + NADH => Glycerol 3-phosphate + NAD; enzyme: Glycerol-3-phosphate dehydrogenase [NAD(+)], cytoplasmic (Gpd1)
2. Isododecanoyl-CoA + Glycerol 3-phosphate => Coenzyme A + LysoPA(i-12:0/0:0); enzyme: Glycerol-3-phosphate acyltransferase
3. LysoPA(i-12:0/0:0) + Isotridecanoyl-CoA => PA(i-12:0/i-13:0) + Coenzyme A; enzyme: 1-Acyl-sn-glycerol-3-phosphate acyltransferase epsilon
4. Cytidine triphosphate + PA(i-12:0/i-13:0) => Pyrophosphate + CDP-DG(i-12:0/i-13:0); enzyme: Phosphatidate cytidylyltransferase 2
5. CDP-DG(i-12:0/i-13:0) + Glycerol 3-phosphate => PGP(i-12:0/i-13:0) + Cytidine monophosphate; enzyme: CDP-diacylglycerol--glycerol-3-phosphate 3-phosphatidyltransferase, mitochondrial

Proteins:
Glycerol-3-phosphate dehydrogenase [NAD(+)], cytoplasmic (Gpd1, P13707); Glycerol-3-phosphate dehydrogenase [NAD(+)], cytoplasmic (Gpd1, Q5DTS5); 1-Acyl-sn-glycerol-3-phosphate acyltransferase epsilon (Agpat5, Q9D1E8); 1-acyl-sn-glycerol-3-phosphate acyltransferase epsilon (Agpat5, Q8CGN6); Phosphatidate cytidylyltransferase 2 (Cds2, Q99L43); Phosphatidate cytidylyltransferase 2 (Cds2, Q6NSU1); CDP-diacylglycerol--glycerol-3-phosphate 3-phosphatidyltransferase, mitochondrial (Pgs1, Q8BHF7); CDP-diacylglycerol--glycerol-3-phosphate 3-phosphatidyltransferase, mitochondrial (Pgs1, Q8R4R7); Phosphatidylglycerophosphatase and protein-tyrosine phosphatase 1 (Ptpmt1, Q66GT5); Phosphatidylglycerophosphatase and protein-tyrosine phosphatase 1 (Ptpmt1, Q9D622); Glycerol-3-phosphate acyltransferase; Cardiolipin synthase

Genes in the diagram:
Gpam, Crls1

Metabolites:
CDP-DG(i-12:0/i-13:0); Coenzyme A; Cytidine monophosphate; Cytidine triphosphate; Dihydroxyacetone phosphate; Glycerol 3-phosphate; Hydrogen Ion; Isododecanoyl-CoA; Isotridecanoyl-CoA; LysoPA(i-12:0/0:0); NAD; NADH; PA(i-12:0/i-13:0); PG(16:0/16:0); PGP(i-12:0/i-13:0); Phosphate; Pyrophosphate; Water

References:
PMID 3027100, PMID 3755721, PMID 3015943, PMID 1721057, PMID 16682971, PMID 16141072